PHAs Metabolism in an organism or community that the file does not name
Subsystem of SRR9222462.asm1 (Gibbons-Lab/2021_microbiome_course_data), a genome-scale metabolic model of an organism or community that the file does not name. It holds 79 reactions and 3 genes.
The model file names no subsystems; reactions are grouped by the subsystem or pathway that their identifiers have in BiGG, VMH, KEGG or MetaCyc, so a group may be only a fragment of its pathway.

reaction | equation | compartment | EC | gene rule | PMID
3 Hydroxyacyl ACPCoA Transacylase | (R)-3-Hydroxyoctanoyl-[acyl-carrier protein] + CoA <-> Acyl carrier protein + (R)-Hydroxyoctanoyl-CoA | cytosol | - | - | -
3 hydroxyacyl Coa dehydratase   3R  3 hydroxyoctanoyl CoA | (R)-Hydroxyoctanoyl-CoA <-> H2O + Trans-Oct-2-enoyl-CoA | cytosol | - | - | -
3R  3 Hydroxyacyl CoANADP oxidoreductase | 3-Oxooctanoyl-CoA + H+ + NADPH <-> (R)-Hydroxyoctanoyl-CoA + NADP+ | cytosol | 1.1.1.36 | k141_123_13 | -
R 3 Hydroxyacid Acyl CoA Synthetase  C100 | 3 hydroxydecanoic acid + ATP + CoA -> (R)-Hydroxydecanoyl-CoA + AMP + Diphosphate | cytosol | - | k141_22_21 or k141_74_49 | -
3R  3 Hydroxyacyl CoANADP oxidoreductase | 3-Oxodecanoyl-CoA + H+ + NADPH <-> (R)-Hydroxydecanoyl-CoA + NADP+ | cytosol | 1.1.1.36 | k141_123_13 | -
R 3 Hydroxyacid Acyl CoA Synthetase  C121 | 3 Hydroxydodecanoic 5 en acid + ATP + CoA -> (R)-Hydroxydodecanoyl-5-en-CoA + AMP + Diphosphate | cytosol | - | k141_22_21 or k141_74_49 | -
R  Hydroxyacyl CoANADP oxidoreductase | 3 oxo 5Z dodedecenyl CoA + H+ + NADPH <-> (R)-Hydroxydodecanoyl-5-en-CoA + NADP+ | cytosol | - | k141_123_13 | -
R 3 Hydroxyacid Acyl CoA Synthetase  C141 | 3 hydroxy cis myristol 7 en + ATP + CoA -> (R)-3-hydroxy-cis-myristol-7-eoyl-CoA + AMP + Diphosphate | cytosol | - | k141_22_21 or k141_74_49 | -
R  Hydroxyacyl CoANADP oxidoreductase | 3 oxo 7Z tetradecenyl CoA + H+ + NADPH <-> (R)-3-hydroxy-cis-myristol-7-eoyl-CoA + NADP+ | cytosol | - | k141_123_13 | -
R 3 Hydroxyacid Acyl CoA Synthetase  C40 | ATP + (R)-3-Hydroxybutanoate + CoA -> (R)-3-Hydroxybutyryl-CoA + AMP + Diphosphate | cytosol | - | k141_22_21 or k141_74_49 | -
R 3 Hydroxyacid Acyl CoA Synthetase  C60 | 3 hydroxyhexanoic acid + ATP + CoA -> (R)-Hydroxyhexanoyl-CoA + AMP + Diphosphate | cytosol | - | k141_22_21 or k141_74_49 | -
3R  3 Hydroxyacyl CoANADP oxidoreductase | 3-Oxohexanoyl-CoA + H+ + NADPH <-> (R)-Hydroxyhexanoyl-CoA + NADP+ | cytosol | 1.1.1.36 | k141_123_13 | -
R 3 Hydroxyacid Acyl CoA Synthetase  C80 | 3 hydroxyoctanoic acid + ATP + CoA -> (R)-Hydroxyoctanoyl-CoA + AMP + Diphosphate | cytosol | - | k141_22_21 or k141_74_49 | -
R 3 Hydroxyacid Acyl CoA Synthetase  C90 | 3 hydroxynonanoic acid + ATP + CoA -> 3 Hydroxynonanoyl CoA + AMP + Diphosphate | cytosol | - | k141_22_21 or k141_74_49 | -
3R  3 Hydroxyacyl CoANADP oxidoreductase | 3 Oxononanoyl CoA + H+ + NADPH <-> 3 Hydroxynonanoyl CoA + NADP+ | cytosol | - | k141_123_13 | -
R 3 Hydroxyacid Acyl CoA Synthetase  Phenyl C80 | 3 Hydroxy 8 phenyloctanoic acid + ATP + CoA -> 3 Hydroxyphenyloctanoyl CoA + AMP + Diphosphate | cytosol | - | k141_22_21 or k141_74_49 | -
R  Hydroxyacyl CoANADP oxidoreductase | 3 Oxophenyloctanoyl CoA + H+ + NADPH <-> 3 Hydroxyphenyloctanoyl CoA + NADP+ | cytosol | - | k141_123_13 | -
R 3 Hydroxyacid Acyl CoA Synthetase  Acetylthio C60 | 3 Hydroxy 6acetylthiohexanoic acid + ATP + CoA -> 3 Hydroxy 6 acetylthiohexanoyl CoA + AMP + Diphosphate | cytosol | - | k141_22_21 or k141_74_49 | -
R  Hydroxyacyl CoANADP oxidoreductase | 3 Oxo 6 acetylthiohexanoyl CoA + H+ + NADPH <-> 3 Hydroxy 6 acetylthiohexanoyl CoA + NADP+ | cytosol | - | k141_123_13 | -
3 Hydroxy 4 Acetylthiobutanoyl CoA Hydrolase | 3 Hydroxy 4 acetylthiobutanyl CoA + H2O -> 3 Hydroxy 4 acetylthiobutanoic acid + CoA + H+ | cytosol | - | - | -
3R  3 Hydroxyacyl CoANADP oxidoreductase | 3 oxo 4Z decenoyl CoA + H+ + NADPH <-> 3 Hydroxy 4Z decenoyl CoA + NADP+ | cytosol | - | k141_123_13 | -
3 hydroxyacyl Coa dehydratase   R  3 hydroxy  4Z  decenyl CoA | 3 Hydroxy 4Z decenoyl CoA <-> 2 trans 4 cis decadienoyl CoA + H2O | cytosol | - | - | -
R hydroxy phenyl acyl CoA thioesterase  C101 | 3 Hydroxy 4Z decenoyl CoA + H2O -> 3 Hydroxy 4Z decenic acid + CoA + H+ | cytosol | - | - | -
R 3 Hydroxyacid Acyl CoA Synthetase  C101 | 3 Hydroxy 4Z decenic acid + ATP + CoA -> 3 Hydroxy 4Z decenoyl CoA + AMP + Diphosphate | cytosol | - | k141_22_21 or k141_74_49 | -
R  Hydroxyacyl CoANADP oxidoreductase | 3-Oxododecanoyl-CoA + H+ + NADPH <-> (R)-3-Hydroxydodecanoyl-CoA + NADP+ | cytosol | - | k141_123_13 | -
3 hydroxyacyl Coa dehydratase   3R  3 hydroxydodecanoyl CoA | (R)-3-Hydroxydodecanoyl-CoA <-> Trans-Dodec-2-enoyl-CoA + H2O | cytosol | - | - | -
R hydroxy acyl CoA thioesterase  C120 | (R)-3-Hydroxydodecanoyl-CoA + H2O -> 3 Hydroxydodecanoic acid + CoA + H+ | cytosol | - | - | -
R 3 Hydroxyacid Acyl CoA Synthetase  C120 | 3 Hydroxydodecanoic acid + ATP + CoA -> (R)-3-Hydroxydodecanoyl-CoA + AMP + Diphosphate | cytosol | - | k141_22_21 or k141_74_49 | -
R  Hydroxyacyl CoANADP oxidoreductase | 3 oxo 6Z dodedecenyl CoA + H+ + NADPH <-> 3 hydroxy 6Z dodedecenyl CoA + NADP+ | cytosol | - | k141_123_13 | -
3 hydroxyacyl Coa dehydratase   R  3 hydroxy  6Z  dodedecenyl CoA | 3 hydroxy 6Z dodedecenyl CoA <-> Trans cis dodedec 2 6 dienoyl CoA + H2O | cytosol | - | - | -
R hydroxy acyl CoA thioesterase  C121d6 | 3 hydroxy 6Z dodedecenyl CoA + H2O -> 3 Hydroxydodecanoic 6 en acid + CoA + H+ | cytosol | - | - | -
R 3 Hydroxyacid Acyl CoA Synthetase  C121d6 | 3 Hydroxydodecanoic 6 en acid + ATP + CoA -> 3 hydroxy 6Z dodedecenyl CoA + AMP + Diphosphate | cytosol | - | k141_22_21 or k141_74_49 | -
3R  3 Hydroxyacyl CoANADP oxidoreductase | 3-Oxotetradecanoyl-CoA + H+ + NADPH <-> (R)-3-hydroxytetradecanoyl-coa + NADP+ | cytosol | 1.1.1.36 | k141_123_13 | -
3 hydroxyacyl Coa dehydratase   3R  3 hydroxytetradecanoyl CoA | (R)-3-hydroxytetradecanoyl-coa <-> H2O + Trans-Tetradec-2-enoyl-CoA | cytosol | - | - | -
R hydroxy acyl CoA thioesterase  C140 | (R)-3-hydroxytetradecanoyl-coa + H2O -> 3 Hydroxytetradecanoic acid + CoA + H+ | cytosol | - | - | -
R 3 Hydroxyacid Acyl CoA Synthetase  C140 | 3 Hydroxytetradecanoic acid + ATP + CoA -> (R)-3-hydroxytetradecanoyl-coa + AMP + Diphosphate | cytosol | - | k141_22_21 or k141_74_49 | -
R  Hydroxyacyl CoANADP oxidoreductase | 3 oxo 5Z tetradecenyl CoA + H+ + NADPH <-> 3 hydroxy 5Z tetradecenyl CoA + NADP+ | cytosol | - | k141_123_13 | -
3 hydroxyacyl Coa dehydratase   3R  3 hydroxy  5Z  tetradecenyl CoA | 3 hydroxy 5Z tetradecenyl CoA <-> H2O + Trans cis tetradeca 2 5 dienoyl CoA | cytosol | - | - | -
R hydroxy acyl CoA thioesterase  C141 | 3 hydroxy 5Z tetradecenyl CoA + H2O -> 3 hydroxy 5Z tetradecenic acid + CoA + H+ | cytosol | - | - | -
R 3 Hydroxyacid Acyl CoA Synthetase  C141 | 3 hydroxy 5Z tetradecenic acid + ATP + CoA -> 3 hydroxy 5Z tetradecenyl CoA + AMP + Diphosphate | cytosol | - | k141_22_21 or k141_74_49 | -
R  Hydroxyacyl CoANADP oxidoreductase | 3 oxo 5Z 8Z tetradec dienyl CoA + H+ + NADPH <-> 3 hydroxy 5Z 8Z tetradecedienyl CoA + NADP+ | cytosol | - | k141_123_13 | -
3 hydroxyacyl Coa dehydratase   3R  3 hydroxy 5Z 8Z  tetradecedienyl CoA | 3 hydroxy 5Z 8Z tetradecedienyl CoA <-> H2O + Trans cis cis tetradec 2 5 8 trienoyl CoA | cytosol | - | - | -
R hydroxy acyl CoA thioesterase  C142 | 3 hydroxy 5Z 8Z tetradecedienyl CoA + H2O -> 3 hydroxy 5Z 8Z tetradecedienic acid + CoA + H+ | cytosol | - | - | -
R 3 Hydroxyacid Acyl CoA Synthetase  C142 | 3 hydroxy 5Z 8Z tetradecedienic acid + ATP + CoA -> 3 hydroxy 5Z 8Z tetradecedienyl CoA + AMP + Diphosphate | cytosol | - | k141_22_21 or k141_74_49 | -
3R  3 Hydroxyacyl CoANADP oxidoreductase | 3 oxoheptanoyl CoA + H+ + NADPH <-> 3 Hydroxyheptanoyl CoA + NADP+ | cytosol | - | k141_123_13 | -
3 hydroxyacyl Coa dehydratase   3R  3 hydroxyheptanoyl CoA | 3 Hydroxyheptanoyl CoA <-> H2O + Hep 2 enoyl CoA | cytosol | - | - | -
R hydroxy acyl CoA thioesterase  C70 | 3 Hydroxyheptanoyl CoA + H2O -> 3 hydroxyheptanoic acid + CoA + H+ | cytosol | - | - | -
R 3 Hydroxyacid Acyl CoA Synthetase  C70 | 3 hydroxyheptanoic acid + ATP + CoA -> 3 Hydroxyheptanoyl CoA + AMP + Diphosphate | cytosol | - | k141_22_21 or k141_74_49 | -
R  Hydroxyacyl CoANADP oxidoreductase | 3 Oxophenyldecanoyl CoA + H+ + NADPH <-> 3 Hydroxyphenyldecanoyl CoA + NADP+ | cytosol | - | k141_123_13 | -
3 hydroxyacyl Coa dehydratase   3R  3 hydroxyphenyldecanoyl CoA | 3 Hydroxyphenyldecanoyl CoA <-> H2O + Phenyl deca 2 enoyl CoA | cytosol | - | - | -
R hydroxy phenyl acyl CoA thioesterase  Phenyl C100 | 3 Hydroxyphenyldecanoyl CoA + H2O -> 3 Hydroxy 10 phenyldecanoic acid + CoA + H+ | cytosol | - | - | -
R 3 Hydroxyacid Acyl CoA Synthetase  Phenyl C100 | 3 Hydroxy 10 phenyldecanoic acid + ATP + CoA -> 3 Hydroxyphenyldecanoyl CoA + AMP + Diphosphate | cytosol | - | k141_22_21 or k141_74_49 | -
R  Hydroxyacyl CoANADP oxidoreductase | 3 Oxophenylbutanoyl CoA + H+ + NADPH <-> 3 Hydroxyphenylbutanoyl CoA + NADP+ | cytosol | - | k141_123_13 | -
3 hydroxyacyl Coa dehydratase   3R  3 hydroxyphenylbutanoyl CoA | 3 Hydroxyphenylbutanoyl CoA <-> H2O + 4 Phenyl but 2 enoyl CoA | cytosol | - | - | -
R hydroxy phenyl acyl CoA thioesterase  Phenyl C40 | 3 Hydroxyphenylbutanoyl CoA + H2O -> 3 Hydroxyphenylbutanoic acid + CoA + H+ | cytosol | - | - | -
R 3 Hydroxyacid Acyl CoA Synthetase  Phenyl C40 | 3 Hydroxyphenylbutanoic acid + ATP + CoA -> 3 Hydroxyphenylbutanoyl CoA + AMP + Diphosphate | cytosol | - | k141_22_21 or k141_74_49 | -
R  Hydroxyacyl CoANADP oxidoreductase | 3 Oxophenylpentanoyl CoA + H+ + NADPH <-> 3 Hydroxyphenylpentanoyl CoA + NADP+ | cytosol | - | k141_123_13 | -
3 hydroxyacyl Coa dehydratase   3R  3 hydroxyphenylpentanoyl CoA | 3 Hydroxyphenylpentanoyl CoA <-> H2O + Phenyl pent 2 enoyl CoA | cytosol | - | - | -
R hydroxy phenyl acyl CoA thioesterase  Phenyl C50 | 3 Hydroxyphenylpentanoyl CoA + H2O -> 3 Hydroxy 5 phenylpentanoic acic + CoA + H+ | cytosol | - | - | -
R 3 Hydroxyacid Acyl CoA Synthetase  Phenyl C50 | 3 Hydroxy 5 phenylpentanoic acic + ATP + CoA -> 3 Hydroxyphenylpentanoyl CoA + AMP + Diphosphate | cytosol | - | k141_22_21 or k141_74_49 | -
R  Hydroxyacyl CoANADP oxidoreductase | 3 Oxophenylhexanoyl CoA + H+ + NADPH <-> 3 Hydroxyphenylhexanoyl CoA + NADP+ | cytosol | - | k141_123_13 | -
3 hydroxyacyl Coa dehydratase   3R  3 hydroxyphenylhexanoyl CoA | 3 Hydroxyphenylhexanoyl CoA <-> H2O + Phenyl hexa 2 enoyl CoA | cytosol | - | - | -
R hydroxy phenyl acyl CoA thioesterase  Phenyl C60 | 3 Hydroxyphenylhexanoyl CoA + H2O -> 3 Hydroxy 6 phenylhexanoic acid + CoA + H+ | cytosol | - | - | -
R 3 Hydroxyacid Acyl CoA Synthetase  Phenyl C60 | 3 Hydroxy 6 phenylhexanoic acid + ATP + CoA -> 3 Hydroxyphenylhexanoyl CoA + AMP + Diphosphate | cytosol | - | k141_22_21 or k141_74_49 | -
R  Hydroxyacyl CoANADP oxidoreductase | 3 Oxophenylheptanoyl CoA + H+ + NADPH <-> 3 Hydroxyphenylheptanoyl CoA + NADP+ | cytosol | - | k141_123_13 | -
3 hydroxyacyl Coa dehydratase   3R  3 hydroxyphenylheptanoyl CoA | 3 Hydroxyphenylheptanoyl CoA <-> H2O + Phenyl hepta 2 enoyl CoA | cytosol | - | - | -
R hydroxy phenyl acyl CoA thioesterase  Phenyl C70 | 3 Hydroxyphenylheptanoyl CoA + H2O -> 3 Hydroxy 7 phenylheptanoic acid + CoA + H+ | cytosol | - | - | -
R 3 Hydroxyacid Acyl CoA Synthetase  Phenyl C70 | 3 Hydroxy 7 phenylheptanoic acid + ATP + CoA -> 3 Hydroxyphenylheptanoyl CoA + AMP + Diphosphate | cytosol | - | k141_22_21 or k141_74_49 | -
R  Hydroxyacyl CoANADP oxidoreductase | 3 Oxophenylnonanoyl CoA + H+ + NADPH <-> 3 Hydroxyphenylnonanoyl CoA + NADP+ | cytosol | - | k141_123_13 | -
3 hydroxyacyl Coa dehydratase   3R  3 hydroxyphenylnonanoyl CoA | 3 Hydroxyphenylnonanoyl CoA <-> H2O + Phenyl nona 2 enoyl CoA | cytosol | - | - | -
R hydroxy phenyl acyl CoA thioesterase  Phenyl C90 | 3 Hydroxyphenylnonanoyl CoA + H2O -> 3 Hydroxy 9 phenylnonanoic acid + CoA + H+ | cytosol | - | - | -
R 3 Hydroxyacid Acyl CoA Synthetase  Phenyl C90 | 3 Hydroxy 9 phenylnonanoic acid + ATP + CoA -> 3 Hydroxyphenylnonanoyl CoA + AMP + Diphosphate | cytosol | - | k141_22_21 or k141_74_49 | -
R 3 Hydroxyacid Acyl CoA Synthetase  C160 | 3 Hydroxyhexadecanoic acid + ATP + CoA -> 3 Hydroxyhexadecanoyl CoA + AMP + Diphosphate | cytosol | - | k141_22_21 or k141_74_49 | -
R hydroxy acyl CoA thioesterase  C160 | 3 Hydroxyhexadecanoyl CoA + H2O -> 3 Hydroxyhexadecanoic acid + CoA + H+ | cytosol | - | - | -
R 3 Hydroxyacid Acyl CoA Synthetase  C50 | 3 Hydroxypentanoic acid + ATP + CoA -> 3 Hydroxpypentoyl CoA + AMP + Diphosphate | cytosol | - | k141_22_21 or k141_74_49 | -
3 hydroxyacyl Coa dehydratase   3R  3 hydroxypentanoyl CoA | 3 Hydroxpypentoyl CoA <-> H2O + Pent-2-enoyl-CoA | cytosol | - | - | -
R hydroxy acyl CoA thioesterase  C50 | 3 Hydroxpypentoyl CoA + H2O -> 3 Hydroxypentanoic acid + CoA + H+ | cytosol | - | - | -
R 3 Hydroxyacid Acyl CoA Synthetase  Acetylthio C40 | 3 Hydroxy 4 acetylthiobutanoic acid + ATP + CoA -> 3 Hydroxy 4 acetylthiobutanyl CoA + AMP + Diphosphate | cytosol | - | k141_22_21 or k141_74_49 | -
R hydroxy acetylthio acyl CoA thioesterase  Acetylthio C40 | 3 Hydroxy 4 acetylthiobutanyl CoA + H2O -> 3 Hydroxy 4 acetylthiobutanoic acid + CoA + H+ | cytosol | - | - | -

Genes: k141_22_21, k141_74_49, k141_123_13